AGORA2 Escherichia coli MP021017 5: Lipopolysaccharide biosynthesis
Organism: Escherichia coli MP021017 5
30 reactions and 30 genes.

- D-Arabinose 5-phosphate + H2O + Phosphoenolpyruvate <=> 3-Deoxy-D-manno-octulosonate 8-phosphate + phosphate in the cytosol. 3-deoxy-D-manno-octulosonic-acid 8-phosphate synthease, reversible (EC 2.5.1.55), encoded by ECMP0210175_RS06820.
- H2O + 3-Deoxy-D-manno-octulosonate 8-phosphate => 3-Deoxy-D-manno-2-octulosonate + phosphate in the cytosol. 3-deoxy-manno-octulosonate-8-phosphatase (EC 3.1.3.45), encoded by ECMP0210175_RS18100.
- CTP + 3-Deoxy-D-manno-2-octulosonate => CMP-3-deoxy-D-manno-octulosonate + Diphosphate in the cytosol. 3-deoxy-manno-octulosonate cytidylyltransferase (EC 2.7.7.38), encoded by (ECMP0210175_RS04885 or WP_001408862.1) or (ECMP0210175_RS01085 or WP_000922446.1).
- CMP-3-deoxy-D-manno-octulosonate + KDO-lipid IV(A) <=> CMP + H+ + KDO(2)-lipid IV(A) in the cytosol. 3-deoxy-D-manno-octulosonic acid transferase (EC 2.4.99.13), no gene assigned.
- Dodecanoyl-ACP (n-C12:0ACP) + KDO(2)-lipid IV(A) => acyl carrier protein + KDO(2)-lipid IV(A) with laurate in the cytosol. Endotoxin Synthesis (lauroyl transferase) (EC 2.3.1.-), encoded by ECMP0210175_RS03690 or WP_001409016.1 or ECMP0210175_RS06030 or ECMP0210175_RS10585.
- KDO(2)-lipid IV(A) with laurate + Myristoyl-ACP (n-C14:0ACP) => acyl carrier protein + KDO(2)-lipid (A) in the cytosol. Endotoxin Synthesis (myristoyl transferase) (EC 2.3.1.-), encoded by WP_001687628.1.
- ADP-L-glycero-D-manno-heptose + KDO(2)-lipid (A) => ADP + H+ + heptosyl-kdo2-lipidA in the cytosol. heptosyltransferase I (LPS core synthesis) (EC 2.4.1.-), encoded by ECMP0210175_RS20295.
- ADP-L-glycero-D-manno-heptose + heptosyl-kdo2-lipidA => ADP + H+ + heptosyl-heptosyl-kdo2-lipidA in the cytosol. heptosyltransferase II (LPS core synthesis) (EC 2.4.1.-), encoded by ECMP0210175_RS20290.
- ATP + heptosyl-heptosyl-kdo2-lipidA => ADP + H+ + phospho-heptosyl-heptosyl-kdo2-lipidA in the cytosol. LPS heptose kinase I (LPS core synthesis) (EC 2.7.1.166), encoded by ECMP0210175_RS20330.
- ADP-L-glycero-D-manno-heptose + phospho-heptosyl-heptosyl-kdo2-lipidA => ADP + H+ + heptosyl-phospho-heptosyl-heptosyl-kdo2-lipidA in the cytosol. heptosyltransferase III (LPS core synthesis) (EC 2.4.1.-), encoded by ECMP0210175_RS20340.
- ATP + heptosyl-phospho-heptosyl-heptosyl-kdo2-lipidA => ADP + H+ + phospho-heptosyl-phospho-heptosyl-heptosyl-kdo2-lipidA in the cytosol. LPS heptose kinase II (LPS core synthesis) (EC 2.7.1.167), encoded by ECMP0210175_RS20315.
- CMP-3-deoxy-D-manno-octulosonate + phospho-heptosyl-phospho-heptosyl-heptosyl-kdo2-lipidA => CMP + H+ + kdo-phospho-heptosyl-phospho-heptosyl-heptosyl-kdo2-lipidA in the cytosol. 3-deoxy-D-manno-octulosonic acid transferase III (LPS core biosynthesis) (EC 2.4.99.12), no gene assigned.
- dTDP-L-rhamnose + kdo-phospho-heptosyl-phospho-heptosyl-heptosyl-kdo2-lipidA => dTDP + H+ + inner core oligosaccharide lipid A (E coli) in the cytosol. rhamnosyltransferase I (LPS core biosynthesis) (EC 2.4.1.-), no gene assigned.
- inner core oligosaccharide lipid A (E coli) + UDPglucose => glucosyl-inner core oligosaccharide lipid A + H+ + UDP in the cytosol. glucosyltransferase I (LPS core synthesis) (EC 2.4.1.-), encoded by ECMP0210175_RS20335.
- glucosyl-inner core oligosaccharide lipid A + UDPglucose => galactosyl-glucosyl-inner core oligosaccharide lipid A + H+ + UDP in the cytosol. galactosyltransferase I (LPS core synthesis) (EC 2.4.1.-), no gene assigned.
- galactosyl-glucosyl-inner core oligosaccharide lipid A + UDPglucose => glucosyl-galactosyl-glucosyl-inner core oligosaccharide lipid A + H+ + UDP in the cytosol. glucosyltransferase II (LPS core synthesis) (EC 2.4.1.-), no gene assigned.
- glucosyl-galactosyl-glucosyl-inner core oligosaccharide lipid A + UDPglucose => glucosyl-glucosyl-galactosyl-glucosyl-inner core oligosaccharide lipid A + H+ + UDP in the cytosol. glucosyltransferase III (LPS core synthesis) (EC 2.4.1.-), encoded by ECMP0210175_RS20310.
- ADP-L-glycero-D-manno-heptose + glucosyl-glucosyl-galactosyl-glucosyl-inner core oligosaccharide lipid A => ADP + core oligosaccharide lipid A + H+ in the cytosol. heptosyltransferase IV (LPS core synthesis) (EC 2.4.1.56), no gene assigned.
- CMP-3-deoxy-D-manno-octulosonate + 2,3,23-Tetrakis(beta-hydroxymyristoyl)-D-glucosaminyl-1,6-beta-D-glucosamine 1,4-bisphosphate => CMP + H+ + KDO-lipid IV(A) in the cytosol. 3-deoxy-D-manno-octulosonic acid transferase (EC 2.4.99.12), no gene assigned.
- Sedoheptulose 7-phosphate <=> D-Glycero-D-manno-heptose 7-phosphate in the cytosol. sedoheptulose 7-phosphate isomerase (reversible) (EC 5.3.1.-), no gene assigned.
- ATP + D-Glycero-D-manno-heptose 7-phosphate => ADP + D-Glycero-D-manno-heptose 1,7-bisphosphate + H+ in the cytosol. D-glycero-D-manno-heptose 7-phosphate kinase (EC 2.7.1.167, 2.7.7.70), no gene assigned.
- D-Glycero-D-manno-heptose 1,7-bisphosphate + H2O => D-Glycero-D-manno-heptose 1-phosphate + phosphate in the cytosol. D-glycero-D-manno-heptose 1,7-bisphosphate phosphatase (EC 3.1.3.82, 3.1.3.83), encoded by ECMP0210175_RS01215 or WP_001301338.1.
- ATP + D-Glycero-D-manno-heptose 1-phosphate + H+ => ADP-D-glycero-D-manno-heptose + Diphosphate in the cytosol. D-glycero-D-manno-hepose 1-phosphate adenyltransferase (EC 2.7.1.167, 2.7.7.70), no gene assigned.
- ADP-D-glycero-D-manno-heptose => ADP-L-glycero-D-manno-heptose in the cytosol. ADP-D-glycero-D-manno-heptose epimerase (EC 5.1.3.20), encoded by ECMP0210175_RS20285 or WP_001685892.1.
- dTDP-4-dehydro-6-deoxy-L-mannose(2-) + H+ + NADPH <=> dTDP-L-rhamnose + NADP+ in the cytosol. dTDP-4-dehydrorhamnose reductase, reversible (EC 1.1.1.133), no gene assigned.
- H2O + UDP-3-O-(3-hydroxytetradecanoyl)-N-acetylglucosamine => Acetate + UDP-3-O-(3-hydroxytetradecanoyl)-D-glucosamine in the cytosol. UDP-3-O-acetylglucosamine deacetylase (EC 3.5.1.108), encoded by ECMP0210175_RS00690 or WP_000595482.1.
- (R)-3-Hydroxytetradecanoyl-[acyl-carrier protein] + UDP-3-O-(3-hydroxytetradecanoyl)-D-glucosamine => acyl carrier protein + H+ + UDP-2,3-bis(3-hydroxytetradecanoyl)glucosamine in the cytosol. UDP-3-O-(3-hydroxymyristoyl)glucosamine acyltransferase (EC 2.3.1.191), encoded by ECMP0210175_RS01105.
- 2,3-Bis(3-hydroxytetradecanoyl)-beta-D-glucosaminyl 1-phosphate + UDP-2,3-bis(3-hydroxytetradecanoyl)glucosamine => H+ + Lipid A Disaccharide + UDP in the cytosol. Lipid A disaccaride synthase (EC 2.4.1.182), encoded by WP_001473800.1 or ECMP0210175_RS01120.
- ATP + Lipid A Disaccharide => ADP + H+ + 2,3,23-Tetrakis(beta-hydroxymyristoyl)-D-glucosaminyl-1,6-beta-D-glucosamine 1,4-bisphosphate in the cytosol. Tetraacyldisaccharide 4kinase (EC 2.7.1.130), encoded by ECMP0210175_RS04870 or WP_001408861.1.
- H2O + UDP-2,3-bis(3-hydroxytetradecanoyl)glucosamine => 2 H+ + 2,3-Bis(3-hydroxytetradecanoyl)-beta-D-glucosaminyl 1-phosphate + UMP in the cytosol. UDP-sugar hydrolase (EC 3.6.1.45), encoded by ECMP0210175_RS02260.

Genes: ECMP0210175_RS20285, WP_001685892.1, ECMP0210175_RS03690, WP_001409016.1, ECMP0210175_RS06030, ECMP0210175_RS10585, WP_001687628.1, ECMP0210175_RS20335, ECMP0210175_RS20310, ECMP0210175_RS01215, WP_001301338.1, ECMP0210175_RS20330, ECMP0210175_RS20315, ECMP0210175_RS20295, ECMP0210175_RS20290, ECMP0210175_RS20340, ECMP0210175_RS04885, WP_001408862.1, ECMP0210175_RS01085, WP_000922446.1, ECMP0210175_RS18100, ECMP0210175_RS06820, WP_001473800.1, ECMP0210175_RS01120, ECMP0210175_RS04870, WP_001408861.1, ECMP0210175_RS01105, ECMP0210175_RS00690, WP_000595482.1, ECMP0210175_RS02260